Sulfur cycle - Neobacillus drentensis
KEGG pathway ndt01320
Organism: Neobacillus drentensis (Prokaryotes > Bacteria > Bacilli > Neobacillus)
Projected from a reference pathway through KEGG orthologs, so not all of it need apply to this organism.
Class: Pathway map

## Assimilatory sulfate reduction, sulfate => H2S (module M00176, complete in this genome)
(1) Sulfate => Adenylyl sulfate. ATP + Sulfate <=> Diphosphate + Adenylyl sulfate (R00529, EC 2.7.7.4). Catalysed by sulfate adenylyltransferase: sat (L1999_01925), sat (L1999_12130).
(2) Adenylyl sulfate => 3'-Phosphoadenylyl sulfate. ATP + Adenylyl sulfate <=> ADP + 3'-Phosphoadenylyl sulfate (R00509, EC 2.7.1.25). Catalysed by adenylylsulfate kinase: cysC (L1999_01930), cysC (L1999_12135).
(3) 3'-Phosphoadenylyl sulfate => Sulfite. Thioredoxin + 3'-Phosphoadenylyl sulfate <=> Thioredoxin disulfide + Sulfite + Adenosine 3',5'-bisphosphate (R02021, EC 1.8.4.8). Catalysed by phosphoadenosine phosphosulfate reductase: L1999_01920, L1999_12120.
(4) Sulfite => Hydrogen sulfide. Hydrogen sulfide + 3 NADP+ + 3 H2O <=> Sulfite + 3 NADPH + 3 H+ (R00858, EC 1.8.1.2). Catalysed by sulfite reductase (NADPH) flavoprotein alpha-component: L1999_12150, L1999_16685; sulfite reductase (NADPH) hemoprotein beta-component: cysI (L1999_12155).

## Further reactions
* Hydrogen sulfide => L-Cysteine. O-Acetyl-L-serine + Hydrogen sulfide <=> L-Cysteine + Acetate (R00897, EC 2.5.1.47). Catalysed by cysteine synthase: cysK (L1999_00405), cysK (L1999_23420).

## Other genes on the map
* L1999_03695: DoxX family protein [K16937; EC 1.8.5.2]
* L1999_04135: DoxX family protein [K16937; EC 1.8.5.2]
* L1999_15300: DoxX family membrane protein [K16937; EC 1.8.5.2]
* L1999_16120: DoxX family protein [K16937; EC 1.8.5.2]

## Modules complete in this genome
* Cysteine biosynthesis, serine => cysteine (M00021)
* Assimilatory sulfate reduction, sulfate => H2S (M00176)
